Lactobacillus plantarum strain TISTR875 (Tjmoutinho/Lactobacillus): Lysine degradation
Organism: Lactiplantibacillus plantarum
3 reactions and 2 genes.
The model file names no subsystems; reactions are grouped by the subsystem or pathway that their identifiers have in BiGG, VMH, KEGG or MetaCyc, so a group may be only a fragment of its pathway.

- L-3-Aminobutyryl-CoA <=> NH3 + H+ + Crotonyl-CoA in the cytosol. L-3-Aminobutyryl-CoA ammonia-lyase (EC 4.3.1.14), encoded by 1590_._348_._peg_._1950.
- 2-Oxo-6-aminocaproate => H2O + H+ + delta1-Piperideine-2-carboxylate in the cytosol. 6-Amino-2-oxohexanoate cyclation, no gene assigned.
- H2O + NADP + Lysopine <=> NADPH + Pyruvate + L-Lysine + H+ in the cytosol. N2-(D-1-carboxylethyl)-L-lysine:NADP+ oxidoreductase (L-lysine-forming) (EC 1.5.1.16), encoded by 1590_._348_._peg_._9.